A KEGG organism pathway
Organism: Frigidibacter mobilis (Prokaryotes > Bacteria > Alphaproteobacteria > Frigidibacter) (part 5 of 8)
The steps and any description are KEGG's general ones. This genome's genes are matched to them by orthology.

Reaction sequence 73
2) Prephenate <=> Phenylpyruvate. Prephenate <=> Phenylpyruvate + H2O + CO2 (R01373, EC 4.2.1.51). Catalysed by prephenate dehydratase: AKL17_4741.
3) Phenylpyruvate <=> L-Phenylalanine. L-Phenylalanine + 2-Oxoglutarate <=> Phenylpyruvate + L-Glutamate (R00694, EC 2.6.1.1, 2.6.1.9). Catalysed by aspartate aminotransferase: AKL17_1244, AKL17_3605; aspartate aminotransferase: AKL17_0337; histidinol-phosphate aminotransferase: AKL17_0922, AKL17_2717, AKL17_3037.

Reaction sequence 74 (genes listed for only part of it)
1) D-Ribulose 5-phosphate <=> D-Arabinose 5-phosphate. D-Arabinose 5-phosphate <=> D-Ribulose 5-phosphate (R01530, EC 5.3.1.13). Catalysed by arabinose-5-phosphate isomerase: AKL17_4294.
2) D-Arabinose 5-phosphate <=> 3-Deoxy-D-manno-octulosonate 8-phosphate. 3-Deoxy-D-manno-octulosonate 8-phosphate + Orthophosphate <=> Phosphoenolpyruvate + D-Arabinose 5-phosphate + H2O (R03254, EC 2.5.1.55). Catalysed by 2-dehydro-3-deoxyphosphooctonate aldolase (KDO 8-P synthase): AKL17_0700.
3) 3-Deoxy-D-manno-octulosonate 8-phosphate <=> 3-Deoxy-D-manno-octulosonate. Reaction R03350. No gene is listed for this step.
4) 3-Deoxy-D-manno-octulosonate <=> CMP-3-deoxy-D-manno-octulosonate. CTP + 3-Deoxy-D-manno-octulosonate <=> Diphosphate + CMP-3-deoxy-D-manno-octulosonate (R03351, EC 2.7.7.38). Catalysed by 3-deoxy-manno-octulosonate cytidylyltransferase (CMP-KDO synthetase): AKL17_4310.

Reaction sequence 75 (genes listed for only part of it)
1) Sulfate <=> Adenylyl sulfate. ATP + Sulfate <=> Diphosphate + Adenylyl sulfate (R00529, EC 2.7.7.4). Catalysed by sulfate adenylyltransferase: AKL17_0963.
2) Adenylyl sulfate <=> 3'-Phosphoadenylyl sulfate. Reaction R00509. No gene is listed for this step.
3) 3'-Phosphoadenylyl sulfate <=> Sulfite. Thioredoxin + 3'-Phosphoadenylyl sulfate <=> Thioredoxin disulfide + Sulfite + Adenosine 3',5'-bisphosphate (R02021, EC 1.8.4.8). Catalysed by phosphoadenosine phosphosulfate reductase: AKL17_1755.
4) Sulfite <=> Hydrogen sulfide. Hydrogen sulfide + 3 NADP+ + 3 H2O <=> Sulfite + 3 NADPH + 3 H+ (R00858, EC 1.8.1.2). Catalysed by sulfite reductase (NADPH) flavoprotein alpha-component: AKL17_4110; sulfite reductase (NADPH) hemoprotein beta-component: AKL17_1756.

Reaction sequence 76 (genes listed for only part of it)
1) Pyruvate <=> (R)-2-Methylmalate. Reaction R07399. No gene is listed for this step.
2) (R)-2-Methylmalate <=> 2-Methylmaleate. (R)-2-Methylmalate <=> 2-Methylmaleate + H2O (R03896, EC 4.2.1.35). Catalysed by 3-isopropylmalate/(R)-2-methylmalate dehydratase large subunit: AKL17_0136; 3-isopropylmalate/(R)-2-methylmalate dehydratase small subunit: AKL17_0137.
3) 2-Methylmaleate <=> D-erythro-3-Methylmalate. 2-Methylmaleate + H2O <=> D-erythro-3-Methylmalate (R03898, EC 4.2.1.35). Catalysed by 3-isopropylmalate/(R)-2-methylmalate dehydratase large subunit: AKL17_0136; 3-isopropylmalate/(R)-2-methylmalate dehydratase small subunit: AKL17_0137.
4) D-erythro-3-Methylmalate <=> 2-Oxobutanoate. 2-Oxobutanoate + CO2 + NADH + H+ <=> D-erythro-3-Methylmalate + NAD+ (R00994, EC 1.1.1.85). Catalysed by 3-isopropylmalate dehydrogenase: AKL17_4211.

Reaction sequence 77 (genes listed for only part of it)
1) Nicotinate <=> 6-Hydroxynicotinate. Reaction R09473. No gene is listed for this step.
2) 6-Hydroxynicotinate <=> 2,5-Dihydroxypyridine. Reaction R08764. No gene is listed for this step.
3) 2,5-Dihydroxypyridine <=> N-Formylmaleamic acid. 2,5-Dihydroxypyridine + Oxygen <=> N-Formylmaleamic acid (R09125, EC 1.13.11.9). Catalysed by 2,5-dihydroxypyridine 5,6-dioxygenase: AKL17_3241.
4) N-Formylmaleamic acid <=> Maleamate. Reaction R09126. No gene is listed for this step.
5) Maleamate <=> Maleic acid. Maleic acid + Ammonia <=> Maleamate + H2O (R03540, EC 3.5.1.107). Catalysed by maleamate amidohydrolase: AKL17_3237.
6) Maleic acid <=> Fumarate (R01087, EC 5.2.1.1). Catalysed by maleate isomerase: AKL17_0189.

Reaction sequence 78 (genes listed for only part of it)
1) Hydroxyproline <=> cis-4-Hydroxy-D-proline (R03296, EC 5.1.1.8). Catalysed by 4-hydroxyproline epimerase: AKL17_3798.
2) cis-4-Hydroxy-D-proline <=> 1-Pyrroline-4-hydroxy-2-carboxylate. Reaction R11428. No gene is listed for this step.
3) 1-Pyrroline-4-hydroxy-2-carboxylate <=> 2,5-Dioxopentanoate. 1-Pyrroline-4-hydroxy-2-carboxylate + H2O <=> 2,5-Dioxopentanoate + Ammonia (R02280, EC 3.5.4.22). Catalysed by 1-pyrroline-4-hydroxy-2-carboxylate deaminase: AKL17_3803.
4) 2,5-Dioxopentanoate <=> 2-Oxoglutarate. 2,5-Dioxopentanoate + NADP+ + H2O <=> 2-Oxoglutarate + NADPH + H+ (R00264, EC 1.2.1.26, 1.2.1.3). Catalysed by aldehyde dehydrogenase (NAD+): AKL17_0827, AKL17_1124, AKL17_3216, AKL17_3300, AKL17_3304, AKL17_4360, AKL17_4669; 2,5-dioxopentanoate dehydrogenase: AKL17_0225, AKL17_1353.

Reaction sequence 79 (genes listed for only part of it)
1) 5-(2-Hydroxyethyl)-4-methylthiazole <=> 4-Methyl-5-(2-phosphooxyethyl)thiazole. Reaction R04448. No gene is listed for this step.
2) New starting compound: 4-Amino-5-hydroxymethyl-2-methylpyrimidine <=> 4-Amino-2-methyl-5-(phosphooxymethyl)pyrimidine. ATP + 4-Amino-5-hydroxymethyl-2-methylpyrimidine <=> ADP + 4-Amino-2-methyl-5-(phosphooxymethyl)pyrimidine (R03471, EC 2.7.1.49). Catalysed by hydroxymethylpyrimidine/phosphomethylpyrimidine kinase: AKL17_2349.
3) 4-Amino-2-methyl-5-(phosphooxymethyl)pyrimidine <=> 4-Amino-5-hydroxymethyl-2-methylpyrimidine diphosphate. ATP + 4-Amino-2-methyl-5-(phosphooxymethyl)pyrimidine <=> ADP + 4-Amino-5-hydroxymethyl-2-methylpyrimidine diphosphate (R04509, EC 2.7.4.7). Catalysed by hydroxymethylpyrimidine/phosphomethylpyrimidine kinase: AKL17_2349.
4) 4-Amino-5-hydroxymethyl-2-methylpyrimidine diphosphate + 4-Methyl-5-(2-phosphooxyethyl)thiazole <=> Thiamin monophosphate. 4-Amino-5-hydroxymethyl-2-methylpyrimidine diphosphate + 4-Methyl-5-(2-phosphooxyethyl)thiazole <=> Diphosphate + Thiamin monophosphate (R03223, EC 2.5.1.3). Catalysed by thiamine-phosphate pyrophosphorylase: AKL17_2102, AKL17_2344.

Reaction sequence 80 (genes listed for only part of it)
1) Decaprenol phosphate + UDP-N-acetyl-D-glucosamine <=> GlcNAc-pyrophosphoryldecaprenol. Reaction R12075. No gene is listed for this step.
2) GlcNAc-pyrophosphoryldecaprenol + dTDP-L-rhamnose <=> Rhamnosyl-N-acetyl-glucosaminyl-decaprenyl diphosphate. Reaction R12077. No gene is listed for this step.
3) Rhamnosyl-N-acetyl-glucosaminyl-decaprenyl diphosphate + UDP-alpha-D-galactofuranose <=> Glycolipid 3. UDP-alpha-D-galactofuranose + Rhamnosyl-N-acetyl-glucosaminyl-decaprenyl diphosphate <=> UDP + Glycolipid 3 (R12078, EC 2.4.1.287). Catalysed by rhamnopyranosyl-N-acetylglucosaminyl-diphospho-decaprenol beta-1,3/1,4-galactofuranosyltransferase: AKL17_0288.
4) Glycolipid 3 <=> Glycolipid 4. UDP-alpha-D-galactofuranose + Glycolipid 3 <=> UDP + Glycolipid 4 (R12079, EC 2.4.1.287). Catalysed by rhamnopyranosyl-N-acetylglucosaminyl-diphospho-decaprenol beta-1,3/1,4-galactofuranosyltransferase: AKL17_0288.
5) Glycolipid 4 <=> Glycolipid 5. UDP-alpha-D-galactofuranose + Glycolipid 4 <=> UDP + Glycolipid 5 (R12080, EC 2.4.1.288). Catalysed by galactofuranosylgalactofuranosylrhamnosyl-N-acetylglucosaminyl-diphospho-decaprenol beta-1,5/1,6-galactofuranosyltransferase: AKL17_0290.

Reaction sequence 81 (genes listed for only part of it)
1) 1,6-Anhydro-N-acetyl-beta-muramate <=> N-Acetylmuramic acid 6-phosphate. ATP + 1,6-Anhydro-N-acetyl-beta-muramate + H2O <=> ADP + N-Acetylmuramic acid 6-phosphate (R12755, EC 2.7.1.170). Catalysed by anhydro-N-acetylmuramic acid kinase: AKL17_1690.
2) N-Acetylmuramic acid 6-phosphate <=> N-Acetylmuramate. Reaction R11785. No gene is listed for this step.
3) N-Acetylmuramate <=> N-Acetylmuramic acid alpha-1-phosphate. N-Acetylmuramate + ATP <=> N-Acetylmuramic acid alpha-1-phosphate + ADP (R11024, EC 2.7.1.221). Catalysed by N-acetylmuramate 1-kinase: AKL17_4499.
4) N-Acetylmuramic acid alpha-1-phosphate <=> UDP-N-acetylmuramate. N-Acetylmuramic acid alpha-1-phosphate + UTP <=> UDP-N-acetylmuramate + Diphosphate (R11025, EC 2.7.7.99). Catalysed by N-acetyl-alpha-D-muramate 1-phosphate uridylyltransferase: AKL17_4500.

Reaction sequence 82 (genes listed for only part of it)
1) L-Methionine <=> S-Adenosyl-L-methionine. Orthophosphate + Diphosphate + S-Adenosyl-L-methionine <=> ATP + L-Methionine + H2O (R00177, EC 2.5.1.6). Catalysed by S-adenosylmethionine synthetase: AKL17_0885.
2) S-Adenosyl-L-methionine <=> S-Adenosyl-L-homocysteine. Reaction R04858. No gene is listed for this step.
3) S-Adenosyl-L-homocysteine <=> L-Homocysteine. S-Adenosyl-L-homocysteine + H2O <=> Adenosine + L-Homocysteine (R00192, EC 3.13.2.1). Catalysed by adenosylhomocysteinase: AKL17_4491.
4) L-Serine + L-Homocysteine <=> L-Cystathionine. Reaction R01290. No gene is listed for this step.

Reaction sequence 83
1) Starch <=> D-Glucose 1-phosphate. Starch + Orthophosphate <=> Amylose + D-Glucose 1-phosphate (R02111, EC 2.4.1.1). Catalysed by glycogen phosphorylase: AKL17_4625.
2) D-Glucose 1-phosphate <=> D-Glucose 6-phosphate (R08639, EC 5.4.2.2). Catalysed by phosphoglucomutase: AKL17_4620.

Reaction sequence 84 (genes listed for only part of it)
1) S,S-Dimethyl-beta-propiothetin <=> 3-(Methylthio)propanoate. Reaction R10333. No gene is listed for this step.
2) 3-(Methylthio)propanoate <=> 3-(Methylthio)propanoyl-CoA. ATP + 3-(Methylthio)propanoate + CoA <=> AMP + Diphosphate + 3-(Methylthio)propanoyl-CoA (R10820, EC 6.2.1.44). Catalysed by 3-(methylthio)propionyl---CoA ligase: AKL17_3433, AKL17_4355.
3) 3-(Methylthio)propanoyl-CoA <=> 3-(Methylthio)acryloyl-CoA. 3-(Methylthio)propanoyl-CoA + Acceptor <=> 3-(Methylthio)acryloyl-CoA + Reduced acceptor (R11130, EC 1.3.99.41). Catalysed by 3-(methylsulfanyl)propanoyl-CoA dehydrogenase: AKL17_0142, AKL17_3423.
4) 3-(Methylthio)acryloyl-CoA <=> Methanethiol + Acetaldehyde. Reaction R10936. No gene is listed for this step.

Further reactions
  Catechol <=> 2-Hydroxymuconate semialdehyde. Catechol + Oxygen <=> 2-Hydroxymuconate semialdehyde (R00816, EC 1.13.11.2). Catalysed by catechol 2,3-dioxygenase: AKL17_3820; catechol 2,3-dioxygenase: AKL17_2941.
  4-Hydroxy-2-oxopentanoate <=> Pyruvate + Acetaldehyde. Acetaldehyde + Pyruvate <=> 4-Hydroxy-2-oxopentanoate (R00750, EC 4.1.3.39). Catalysed by 4-hydroxy-2-oxovalerate/4-hydroxy-2-oxohexanoate aldolase: AKL17_3p0139.
  Acetaldehyde <=> Acetyl-CoA. Acetaldehyde + CoA + NAD+ <=> Acetyl-CoA + NADH + H+ (R00228, EC 1.2.1.10). Catalysed by acetaldehyde/propanal dehydrogenase: AKL17_3p0138.
  4-Methylcatechol <=> 2-Hydroxy-5-methyl-cis,cis-muconic semialdehyde. 4-Methylcatechol + Oxygen <=> 2-Hydroxy-5-methyl-cis,cis-muconic semialdehyde (R05295, EC 1.13.11.2). Catalysed by catechol 2,3-dioxygenase: AKL17_3820; catechol 2,3-dioxygenase: AKL17_2941.
  4-Hydroxy-2-oxohexanoic acid <=> Pyruvate + Propanal. Propanal + Pyruvate <=> 4-Hydroxy-2-oxohexanoic acid (R05298, EC 4.1.3.43). Catalysed by 4-hydroxy-2-oxovalerate/4-hydroxy-2-oxohexanoate aldolase: AKL17_3p0139.
  Propanal <=> Propanoyl-CoA. Propanal + NAD+ + CoA <=> Propanoyl-CoA + NADH + H+ (R09097, EC 1.2.1.87). Catalysed by acetaldehyde/propanal dehydrogenase: AKL17_3p0138.
  Pyruvate <=> Oxaloacetate. ATP + Pyruvate + HCO3- <=> ADP + Orthophosphate + Oxaloacetate (R00344, EC 6.4.1.1). Catalysed by pyruvate carboxylase: AKL17_2841.
  2-Oxoglutarate + Acetyl-CoA <=> (R)-2-Hydroxybutane-1,2,4-tricarboxylate. Acetyl-CoA + H2O + 2-Oxoglutarate <=> (R)-2-Hydroxybutane-1,2,4-tricarboxylate + CoA (R00271, EC 2.3.3.14). Catalysed by homocitrate synthase NifV: AKL17_1562.
  2-Oxoglutarate <=> L-Glutamate. L-Glutamate + NADP+ + H2O <=> 2-Oxoglutarate + Ammonia + NADPH + H+ (R00248, EC 1.4.1.13, 1.4.1.3). Catalysed by glutamate dehydrogenase (NAD(P)+): AKL17_2745; glutamate synthase (NADPH) large chain: AKL17_4286; glutamate synthase (NADPH) small chain: AKL17_4289.
  5'-Methylthioadenosine <=> S-Methyl-5-thio-D-ribose 1-phosphate. 5'-Methylthioadenosine + Orthophosphate <=> Adenine + S-Methyl-5-thio-D-ribose 1-phosphate (R01402, EC 2.4.2.28). Catalysed by 5'-methylthioadenosine phosphorylase: AKL17_3505; purine-nucleoside/S-methyl-5'-thioadenosine phosphorylase / adenosine deaminase: AKL17_0969.
  Geranylgeranyl diphosphate <=> Prephytoene diphosphate. 2 Geranylgeranyl diphosphate <=> Diphosphate + Prephytoene diphosphate (R02065, EC 2.5.1.32). Catalysed by 15-cis-phytoene synthase: AKL17_1920.
  Prephytoene diphosphate <=> 15-cis-Phytoene. Prephytoene diphosphate <=> Diphosphate + 15-cis-Phytoene (R04218, EC 2.5.1.32). Catalysed by 15-cis-phytoene synthase: AKL17_1920.
  5-Oxopentanoate <=> Glutarate. 5-Oxopentanoate + NAD+ + H2O <=> Glutarate + NADH + H+ (R02401, EC 1.2.1.20). Catalysed by succinate-semialdehyde dehydrogenase / glutarate-semialdehyde dehydrogenase: AKL17_0660, AKL17_1355, AKL17_3066, AKL17_3136, AKL17_3218, AKL17_3269.
  Glutarate <=> Glutaryl-CoA. Glutarate + Succinyl-CoA <=> Glutaryl-CoA + Succinate (R13035, EC 2.8.3.-). Catalysed by glutaryl-CoA transferase: AKL17_3814, AKL17_4612.
  Glutaryl-CoA <=> Crotonoyl-CoA. Glutaryl-CoA + Electron-transferring flavoprotein <=> Crotonoyl-CoA + Reduced electron-transferring flavoprotein + CO2 (R02488, EC 1.3.8.6). Catalysed by glutaryl-CoA dehydrogenase: AKL17_1304.
  L-2-Aminoadipate 6-semialdehyde <=> L-2-Aminoadipate (R13037). Catalysed by L-aminoadipate-semialdehyde dehydrogenase: AKL17_3606.
  2-Oxoadipate <=> (R)-2-Hydroxyglutarate. 2-Oxoadipate + Oxygen <=> (R)-2-Hydroxyglutarate + CO2 (R13011, EC 1.13.11.93). Catalysed by 2-oxoadipate dioxygenase/decarboxylase: AKL17_3608.
  D-Glycerate <=> 2-Phospho-D-glycerate. D-Glycerate + ATP <=> 2-Phospho-D-glycerate + ADP (R08572, EC 2.7.1.165). Catalysed by glycerate 2-kinase: AKL17_1644, AKL17_3189.
  1-Deoxy-D-xylulose 5-phosphate + Iminoglycine + Thiocarboxy-[sulfur-carrier protein] <=> 2-[(2R,5Z)-2-Carboxy-4-methylthiazol-5(2H)-ylidene]ethyl phosphate. 1-Deoxy-D-xylulose 5-phosphate + Iminoglycine + Thiocarboxy-[sulfur-carrier protein] <=> 2-[(2R,5Z)-2-Carboxy-4-methylthiazol-5(2H)-ylidene]ethyl phosphate + Sulfur-carrier protein + 2 H2O (R10247, EC 2.8.1.10). Catalysed by thiazole synthase: AKL17_2345.
  4-Amino-5-hydroxymethyl-2-methylpyrimidine diphosphate + 2-(2-Carboxy-4-methylthiazol-5-yl)ethyl phosphate <=> Thiamin monophosphate. 4-Amino-5-hydroxymethyl-2-methylpyrimidine diphosphate + 2-(2-Carboxy-4-methylthiazol-5-yl)ethyl phosphate <=> Thiamin monophosphate + Diphosphate + CO2 (R10712, EC 2.5.1.3). Catalysed by thiamine-phosphate pyrophosphorylase: AKL17_2102, AKL17_2344.
  Demethylmenaquinol <=> Menaquinol. Demethylmenaquinol + S-Adenosyl-L-methionine <=> Menaquinol + S-Adenosyl-L-homocysteine (R09736, EC 2.1.1.163). Catalysed by demethylmenaquinone methyltransferase / 2-methoxy-6-polyprenyl-1,4-benzoquinol methylase: AKL17_0805.
  Xylitol <=> D-Xylulose. Xylitol + NAD+ <=> D-Xylulose + NADH + H+ (R01896, EC 1.1.1.9). Catalysed by D-xylulose reductase: AKL17_2146.
  D-Xylulose <=> D-Xylulose 5-phosphate. ATP + D-Xylulose <=> ADP + D-Xylulose 5-phosphate (R01639, EC 2.7.1.17). Catalysed by xylulokinase: AKL17_4530.
  trans-3-Hydroxycinnamate <=> trans-2,3-Dihydroxycinnamate. trans-3-Hydroxycinnamate + Oxygen + NADH + H+ <=> trans-2,3-Dihydroxycinnamate + H2O + NAD+ (R06787, EC 1.14.13.127). Catalysed by 3-(3-hydroxy-phenyl)propionate hydroxylase: AKL17_3374.
  Phenylacetic acid <=> Phenylacetyl-CoA. ATP + Phenylacetic acid + CoA <=> AMP + Diphosphate + Phenylacetyl-CoA (R02539, EC 6.2.1.30). Catalysed by phenylacetate-CoA ligase: AKL17_4334.
  2-(1,2-Epoxy-1,2-dihydrophenyl)acetyl-CoA <=> 2-Oxepin-2(3H)-ylideneacetyl-CoA (R09837, EC 5.3.3.18). Catalysed by 2-(1,2-epoxy-1,2-dihydrophenyl)acetyl-CoA isomerase: AKL17_1266, AKL17_1971, AKL17_4417.
  3-Oxo-5,6-dehydrosuberyl-CoA <=> 5-Carboxy-2-pentenoyl-CoA. 3-Oxo-5,6-dehydrosuberyl-CoA + CoA <=> 5-Carboxy-2-pentenoyl-CoA + Acetyl-CoA (R09839, EC 2.3.1.223). Catalysed by 2-(1,2-epoxy-1,2-dihydrophenyl)acetyl-CoA isomerase: AKL17_1266, AKL17_1971, AKL17_4417.
  5-Carboxy-2-pentenoyl-CoA <=> (3S)-3-Hydroxyadipyl-CoA. 5-Carboxy-2-pentenoyl-CoA + H2O <=> (3S)-3-Hydroxyadipyl-CoA (R06942, EC 4.2.1.17). Catalysed by 3-hydroxyacyl-CoA dehydrogenase / enoyl-CoA hydratase / 3-hydroxybutyryl-CoA epimerase: AKL17_3430.
  (3S)-3-Hydroxyadipyl-CoA <=> 3-Oxoadipyl-CoA. (3S)-3-Hydroxyadipyl-CoA + NAD+ <=> 3-Oxoadipyl-CoA + NADH + H+ (R06941, EC 1.1.1.157, 1.1.1.35). Catalysed by 3-hydroxybutyryl-CoA dehydrogenase: AKL17_0396; 3-hydroxyacyl-CoA dehydrogenase / enoyl-CoA hydratase / 3-hydroxybutyryl-CoA epimerase: AKL17_3430.
  Coproporphyrin III <=> Fe-coproporphyrin III. Fe-coproporphyrin III + 2 H+ <=> Coproporphyrin III + Fe2+ (R11329, EC 4.99.1.9). Catalysed by protoporphyrin/coproporphyrin ferrochelatase: AKL17_4572.
  L-Formylkynurenine <=> L-Kynurenine. L-Formylkynurenine + H2O <=> Formate + L-Kynurenine (R01959, EC 3.5.1.9). Catalysed by arylformamidase: AKL17_2054, AKL17_3271.
  3-Hydroxy-L-kynurenine <=> 3-Hydroxyanthranilate. 3-Hydroxy-L-kynurenine + H2O <=> 3-Hydroxyanthranilate + L-Alanine (R02668, EC 3.7.1.3). Catalysed by kynureninase: AKL17_2378.
  Nicotinate D-ribonucleotide <=> Deamino-NAD+. ATP + Nicotinate D-ribonucleotide <=> Diphosphate + Deamino-NAD+ (R03005, EC 2.7.7.18). Catalysed by nicotinate-nucleotide adenylyltransferase: AKL17_0294.
  Deamino-NAD+ <=> NAD+. ATP + Deamino-NAD+ + Ammonia <=> AMP + Diphosphate + NAD+ (R00189, EC 6.3.1.5). Catalysed by NAD+ synthase: AKL17_0255.
  Glycine <=> Iminoglycine. Glycine + Oxygen <=> Iminoglycine + Hydrogen peroxide (R07463, EC 1.4.3.19). Catalysed by glycine oxidase: AKL17_0347, AKL17_2347.
  Oxaloacetate <=> Phosphoenolpyruvate. ATP + Oxaloacetate <=> ADP + Phosphoenolpyruvate + CO2 (R00341, EC 4.1.1.49). Catalysed by phosphoenolpyruvate carboxykinase (ATP): AKL17_0389.
  Oxaloacetate <=> L-Aspartate. L-Aspartate + 2-Oxoglutarate <=> Oxaloacetate + L-Glutamate (R00355, EC 2.6.1.1). Catalysed by aspartate aminotransferase: AKL17_1244, AKL17_3605; aspartate aminotransferase: AKL17_0337.
  Glycine <=> 5-Aminolevulinate. Succinyl-CoA + Glycine <=> 5-Aminolevulinate + CoA + CO2 (R00830, EC 2.3.1.37). Catalysed by 5-aminolevulinate synthase: AKL17_2029.
  N-Acetyl-L-citrulline <=> L-Citrulline. N-Acetyl-L-citrulline + H2O <=> Acetate + L-Citrulline (R09107, EC 3.5.1.16). Catalysed by acetylornithine deacetylase: AKL17_2369, AKL17_3210, AKL17_3835.
  Anthraniloyl-CoA <=> 2-Methylquinolin-4-ol. Anthraniloyl-CoA + 2 Malonyl-CoA <=> 2-Methylquinolin-4-ol + 3 CO2 + 3 CoA (R12049, EC 2.3.1.-). Catalysed by acyl carrier protein: AKL17_1832, AKL17_2449.
  Indoleglycerol phosphate <=> Indole. Indoleglycerol phosphate <=> Indole + D-Glyceraldehyde 3-phosphate (R02340, EC 4.2.1.20). Catalysed by tryptophan synthase alpha chain: AKL17_0890; tryptophan synthase beta chain: AKL17_0898.
  Nitrogen <=> Ammonia. 16 ATP + Nitrogen + 8 Reduced ferredoxin + 8 H+ + 16 H2O <=> 16 Orthophosphate + 16 ADP + 8 Oxidized ferredoxin + 2 Ammonia + Hydrogen (R05185, EC 1.18.6.1). Catalysed by nitrogenase molybdenum-iron protein alpha chain: AKL17_1548; nitrogenase iron protein NifH: AKL17_1547; nitrogenase molybdenum-iron protein beta chain: AKL17_1549.
  Acetate <=> Acetyl phosphate. ATP + Acetate <=> ADP + Acetyl phosphate (R00315, EC 2.7.2.1). Catalysed by acetate kinase: AKL17_1101.
  Acetate <=> Acetyl-CoA. ATP + Acetate + CoA <=> AMP + Diphosphate + Acetyl-CoA (R00235, EC 6.2.1.1). Catalysed by acetyl-CoA synthetase: AKL17_0305, AKL17_4474.
  5,10-Methylenetetrahydrofolate <=> 5-Methyltetrahydrofolate. 5-Methyltetrahydrofolate + NAD+ <=> 5,10-Methylenetetrahydrofolate + NADH + H+ (R07168, EC 1.5.1.54). Catalysed by methylenetetrahydrofolate reductase (NADH): AKL17_2635, AKL17_3029.
  5-Aminopentanal <=> 5-Aminopentanoate. 5-Aminopentanal + NAD+ + H2O <=> 5-Aminopentanoate + NADH + H+ (R12215, EC 1.2.1.19). Catalysed by aminobutyraldehyde dehydrogenase: AKL17_2044.
  Thiamin monophosphate <=> Thiamine. Thiamin monophosphate + H2O <=> Thiamine + Orthophosphate (R02135, EC 3.1.3.1, 3.1.3.100). Catalysed by alkaline phosphatase: AKL17_3191; ribosome biogenesis GTPase / thiamine phosphate phosphatase: AKL17_1509, AKL17_4583.
  Thiamine <=> Thiamin diphosphate. ATP + Thiamine <=> AMP + Thiamin diphosphate (R00619, EC 2.7.6.2). Catalysed by thiamine pyrophosphokinase: AKL17_2741.
  2-trans,6-trans-Farnesal <=> Farnesoic acid. 2-trans,6-trans-Farnesal + NAD+ + H2O <=> Farnesoic acid + NADH + H+ (R08146, EC 1.2.1.3). Catalysed by aldehyde dehydrogenase (NAD+): AKL17_0827, AKL17_1124, AKL17_3216, AKL17_3300, AKL17_3304, AKL17_4360, AKL17_4669.
  (S)-Malate <=> Glyoxylate. (S)-Malate + CoA <=> Acetyl-CoA + H2O + Glyoxylate (R00472, EC 2.3.3.9). Catalysed by malate synthase: AKL17_1983.
  Dethiobiotin <=> Biotin. Dethiobiotin + Sulfur donor + 2 S-Adenosyl-L-methionine + 2 e- + 2 H+ <=> Biotin + 2 L-Methionine + 2 5'-Deoxyadenosine (R01078, EC 2.8.1.6). Catalysed by biotin synthase: AKL17_2352.
  L-Threonine <=> 2-Oxobutanoate. L-Threonine <=> 2-Oxobutanoate + Ammonia (R00996, EC 4.3.1.19). Catalysed by threonine dehydratase: AKL17_0188, AKL17_0867, AKL17_4557.
  Ammonia <=> L-Glutamine. ATP + L-Glutamate + Ammonia <=> ADP + Orthophosphate + L-Glutamine (R00253, EC 6.3.1.2). Catalysed by glutamine synthetase: AKL17_0577, AKL17_1460, AKL17_1462, AKL17_2648.
  Very-long-chain acyl-CoA <=> Very-long-chain alpha-carboxyacyl-CoA. ATP + Very-long-chain acyl-CoA + HCO3- <=> ADP + Orthophosphate + Very-long-chain alpha-carboxyacyl-CoA (R13256, EC 6.4.1.-). Catalysed by acetyl-CoA/propionyl-CoA/long-chain acyl-CoA carboxylase, biotin carboxylase, biotin carboxyl carrier protein: AKL17_4463.
  (2R)-3-Sulfolactate <=> 3-Sulfopyruvate. (2R)-3-Sulfolactate + NAD+ <=> 3-Sulfopyruvate + NADH + H+ (R07136, EC 1.1.1.337, 1.1.1.37). Catalysed by malate dehydrogenase: AKL17_3634; L-2-hydroxycarboxylate dehydrogenase (NAD+): AKL17_3266.
  3-Oxopropanoate <=> Acetyl-CoA. 3-Oxopropanoate + CoA + NAD+ <=> Acetyl-CoA + CO2 + NADH + H+ (R00705, EC 1.2.1.18, 1.2.1.27). Catalysed by malonate-semialdehyde dehydrogenase (acetylating) / methylmalonate-semialdehyde dehydrogenase: AKL17_1784.
  3-Oxopropanoate <=> Acetyl-CoA. 3-Oxopropanoate + CoA + NADP+ <=> Acetyl-CoA + CO2 + NADPH + H+ (R00706, EC 1.2.1.18). Catalysed by malonate-semialdehyde dehydrogenase (acetylating) / methylmalonate-semialdehyde dehydrogenase: AKL17_1784.
  O-Phospho-L-homoserine <=> L-Threonine. O-Phospho-L-homoserine + H2O <=> L-Threonine + Orthophosphate (R01466, EC 4.2.3.1). Catalysed by threonine synthase: AKL17_3514.
  Cyclohexane-1-carbonyl-CoA <=> Cyclohex-1-ene-1-carbonyl-CoA. Cyclohexane-1-carbonyl-CoA + Acceptor <=> Cyclohex-1-ene-1-carbonyl-CoA + Reduced acceptor (R05619, EC 1.3.-.-). Catalysed by cyclohexanecarboxyl-CoA dehydrogenase: AKL17_4331.
  2-Hydroxycyclohexane-1-carbonyl-CoA <=> 2-Oxocyclohexane-1-carbonyl-CoA. 2-Hydroxycyclohexane-1-carbonyl-CoA + NAD+ <=> 2-Oxocyclohexane-1-carbonyl-CoA + NADH + H+ (R05582, EC 1.1.1.-). Catalysed by 2-hydroxycyclohexanecarboxyl-CoA dehydrogenase: AKL17_4473.
  Trimethylamine <=> 2-(Methylthio)ethanesulfonate. Trimethylamine + Coenzyme M <=> 2-(Methylthio)ethanesulfonate + Dimethylamine (R09124, EC 2.1.1.250). Catalysed by trimethylamine---corrinoid protein Co-methyltransferase: AKL17_1421, AKL17_2768.
  D-Galacturonate <=> D-Tagaturonate (R01983, EC 5.3.1.12). Catalysed by glucuronate isomerase: AKL17_3284.
  Acetoacetate <=> (R)-3-Hydroxybutanoate. (R)-3-Hydroxybutanoate + NAD+ <=> Acetoacetate + NADH + H+ (R01361, EC 1.1.1.30). Catalysed by 3-hydroxybutyrate dehydrogenase: AKL17_1583.
  3-Aminopropanal <=> beta-Alanine. 3-Aminopropanal + NAD+ + H2O <=> beta-Alanine + NADH + H+ (R00904, EC 1.2.1.3). Catalysed by aldehyde dehydrogenase (NAD+): AKL17_0827, AKL17_1124, AKL17_3216, AKL17_3300, AKL17_3304, AKL17_4360, AKL17_4669.
  1D-myo-Inositol 3-phosphate <=> myo-Inositol. 1D-myo-Inositol 3-phosphate + H2O <=> myo-Inositol + Orthophosphate (R01187, EC 3.1.3.25). Catalysed by myo-inositol-1(or 4)-monophosphatase: AKL17_3026, AKL17_4617.
  Agmatine <=> Putrescine. Agmatine + H2O <=> Putrescine + Urea (R01157, EC 3.5.3.11). Catalysed by agmatinase: AKL17_1705, AKL17_2149, AKL17_2448.
  N4-Acetylaminobutanal <=> 4-Acetamidobutanoate. N4-Acetylaminobutanal + NAD+ + H2O <=> 4-Acetamidobutanoate + NADH + H+ (R05050, EC 1.2.1.3). Catalysed by aldehyde dehydrogenase (NAD+): AKL17_0827, AKL17_1124, AKL17_3216, AKL17_3300, AKL17_3304, AKL17_4360, AKL17_4669.
  gamma-L-Glutamylputrescine <=> gamma-Glutamyl-gamma-aminobutyraldehyde. gamma-L-Glutamylputrescine + H2O + Oxygen <=> gamma-Glutamyl-gamma-aminobutyraldehyde + Ammonia + Hydrogen peroxide (R07415, EC 1.4.3.-). Catalysed by gamma-glutamylputrescine oxidase: AKL17_1459, AKL17_3388.
  D-Galactose <=> alpha-D-Galactose (R10619, EC 5.1.3.3). Catalysed by aldose 1-epimerase: AKL17_0231.
  2-Oxo-2,3-dihydrofuran-5-acetate <=> 3-Oxoadipate. 2-Oxo-2,3-dihydrofuran-5-acetate + H2O <=> 3-Oxoadipate (R02991, EC 3.1.1.24). Catalysed by 3-oxoadipate enol-lactonase: AKL17_0866, AKL17_3716, AKL17_3812, AKL17_3825.
  1-Acyl-sn-glycerol 3-phosphate <=> Phosphatidate. Phosphatidate + CoA <=> 1-Acyl-sn-glycerol 3-phosphate + Acyl-CoA (R02241, EC 2.3.1.51). Catalysed by 1-acyl-sn-glycerol-3-phosphate acyltransferase: AKL17_0173.
  (S)-1-Pyrroline-5-carboxylate <=> L-Proline. L-Proline + NAD+ <=> (S)-1-Pyrroline-5-carboxylate + NADH + H+ (R01248, EC 1.5.1.2). Catalysed by pyrroline-5-carboxylate reductase: AKL17_0974.
  Prephenate <=> 3-(4-Hydroxyphenyl)pyruvate. Prephenate + NAD+ <=> 3-(4-Hydroxyphenyl)pyruvate + CO2 + NADH + H+ (R01728, EC 1.3.1.12). Catalysed by cyclohexadieny/prephenate dehydrogenase: AKL17_0923; prephenate dehydrogenase: AKL17_3385.
  L-Arogenate <=> L-Tyrosine. L-Arogenate + NAD+ <=> L-Tyrosine + CO2 + NADH + H+ (R00732, EC 1.3.1.43). Catalysed by cyclohexadieny/prephenate dehydrogenase: AKL17_0923.
  Phosphatidate <=> CDP-diacylglycerol. CTP + Phosphatidate <=> Diphosphate + CDP-diacylglycerol (R01799, EC 2.7.7.41). Catalysed by phosphatidate cytidylyltransferase: AKL17_1935.
  L-Arogenate <=> L-Phenylalanine. L-Arogenate <=> L-Phenylalanine + H2O + CO2 (R00691, EC 4.2.1.51). Catalysed by prephenate dehydratase: AKL17_4741.
  UDP-glucose <=> UDP-6-sulfoquinovose. UDP-glucose + Sulfite <=> UDP-6-sulfoquinovose + H2O (R05775, EC 3.13.1.1). Catalysed by UDP-sulfoquinovose synthase: AKL17_0270.
  Methanol <=> Formaldehyde. Methanol + 2 Ferricytochrome cL <=> Formaldehyde + 2 Ferrocytochrome cL + 2 H+ (R01146, EC 1.1.2.10). Catalysed by lanthanide-dependent methanol dehydrogenase: AKL17_0668.
  D-Arginine <=> 5-Guanidino-2-oxopentanoate. D-Arginine + Acceptor + H2O <=> 5-Guanidino-2-oxopentanoate + Ammonia + Reduced acceptor (R11018, EC 1.4.99.6). Catalysed by D-arginine dehydrogenase: AKL17_0635.
  Thiosulfate <=> Tetrathionate. 2 Thiosulfate + 2 Ferricytochrome c <=> Tetrathionate + 2 Ferrocytochrome c (R00029, EC 1.8.2.2). Catalysed by thiosulfate dehydrogenase: AKL17_3962, AKL17_3966.
  Hexadecanoic acid <=> Palmitoyl-CoA. ATP + Hexadecanoic acid + CoA <=> AMP + Palmitoyl-CoA + Diphosphate (R01280, EC 6.2.1.3). Catalysed by long-chain-fatty-acid---CoA ligase: AKL17_1262, AKL17_4166, AKL17_4407.
  Ubiquinone + NADH + H+ => Ubiquinol + NAD+. Ubiquinone + NADH + H+ + 4 H+ <=> Ubiquinol + NAD+ + 4 H+ (R11945, EC 7.1.1.2). Catalysed by NADH-quinone oxidoreductase subunit A: AKL17_2241; NADH-quinone oxidoreductase subunit B: AKL17_2240; NADH-quinone oxidoreductase subunit C: AKL17_2239; NADH-quinone oxidoreductase subunit D: AKL17_2237; NADH-quinone oxidoreductase subunit E: AKL17_2236; NADH-quinone oxidoreductase subunit F: AKL17_2234; NADH-quinone oxidoreductase subunit G: AKL17_2231; NADH-quinone oxidoreductase subunit H: AKL17_2229; NADH-quinone oxidoreductase subunit I: AKL17_2228; NADH-quinone oxidoreductase subunit J: AKL17_2226; NADH-quinone oxidoreductase subunit K: AKL17_2225; NADH-quinone oxidoreductase subunit L: AKL17_2224; NADH-quinone oxidoreductase subunit M: AKL17_2223; NADH-quinone oxidoreductase subunit N: AKL17_2222.
  D-Ribose 5-phosphate <=> 5-Phospho-alpha-D-ribose 1-diphosphate. ATP + D-Ribose 5-phosphate <=> AMP + 5-Phospho-alpha-D-ribose 1-diphosphate (R01049, EC 2.7.6.1). Catalysed by ribose-phosphate pyrophosphokinase: AKL17_0938.
  Thiosulfate <=> Sulfate. Thiosulfate + 5 H2O + 8 Ferricytochrome c <=> 2 Sulfate + 8 Ferrocytochrome c + 10 H+ (R10151). Catalysed by L-cysteine S-thiosulfotransferase: AKL17_3172; L-cysteine S-thiosulfotransferase: AKL17_3175; S-sulfosulfanyl-L-cysteine sulfohydrolase: AKL17_3171; sulfane dehydrogenase subunit SoxC: AKL17_3170; sulfur-oxidizing protein SoxY: AKL17_3174; sulfur-oxidizing protein SoxZ: AKL17_3173; S-disulfanyl-L-cysteine oxidoreductase SoxD: AKL17_3169.
  Hydrogen sulfide <=> Sulfur. Hydrogen sulfide + 2 Ferricytochrome c <=> Sulfur + 2 Ferrocytochrome c + 2 H+ (R09499, EC 1.8.2.3). Catalysed by sulfide dehydrogenase [flavocytochrome c] flavoprotein chain: AKL17_3167.
  2-Oxoadipate <=> Glutaryl-CoA. 2-Oxoadipate + CoA + NAD+ <=> Glutaryl-CoA + CO2 + NADH + H+ (R01933, EC 1.2.1.-). Catalysed by dihydrolipoyl dehydrogenase: AKL17_2795, AKL17_3626; 2-oxoglutarate dehydrogenase E2 component (dihydrolipoamide succinyltransferase): AKL17_3629.
  3-Dehydroshikimate <=> 3,4-Dihydroxybenzoate. 3-Dehydroshikimate <=> 3,4-Dihydroxybenzoate + H2O (R01627, EC 4.2.1.118). Catalysed by 3-dehydroshikimate dehydratase: AKL17_3718.
  Malonyl-[acyl-carrier protein] + Hexadecanoyl-[acp] <=> 3-Oxostearoyl-[acp]. Hexadecanoyl-[acp] + Malonyl-[acyl-carrier protein] <=> 3-Oxostearoyl-[acp] + Acyl-carrier protein + CO2 (R07762, EC 2.3.1.179, 2.3.1.41). Catalysed by 3-oxoacyl-[acyl-carrier-protein] synthase I: AKL17_0874; 3-oxoacyl-[acyl-carrier-protein] synthase II: AKL17_2447.
  3-Oxostearoyl-[acp] <=> (3R)-3-Hydroxyoctadecanoyl-[acyl-carrier protein]. 3-Oxostearoyl-[acp] + NADPH + H+ <=> (3R)-3-Hydroxyoctadecanoyl-[acyl-carrier protein] + NADP+ (R07763, EC 1.1.1.100). Catalysed by 3-oxoacyl-[acyl-carrier protein] reductase: AKL17_2210, AKL17_3789, AKL17_3819, AKL17_3877, AKL17_4458.

The pathway described above: Metabolic pathways - Frigidibacter mobilis
KEGG pathway daa01100
